One subsystem of EL (cumbof/muODE), a genome-scale metabolic model of an organism or community that the file does not name: 9 reactions and 4 genes.

reaction | equation | compartment | EC | gene rule | PMID
1-Deoxy-D-xylulose-5-phosphate pyruvate-lyase (carboxylating) | Pyruvate + H+ + Glyceraldehyde3-phosphate => CO2 + 1-deoxy-D-xylulose5-phosphate | cytosol | 2.2.1.7 | CP001726_1_2533 | -
1-Deoxy-D-xylulose-5-phosphate isomeroreductase | NADP + 2-C-methyl-D-erythritol4-phosphate <=> H+ + NADPH + 1-deoxy-D-xylulose5-phosphate | cytosol | 1.1.1.267 | CP001726_1_2463 | -
(E)-4-hydroxy-3-methylbut-2-en-1-yl-diphosphate:protein-disulfide | 2-C-methyl-D-erythritol2-4-cyclodiphosphate + Protein dithiol => H2O + 1-Hydroxy-2-methyl-2-butenyl 4-diphosphate + Protein disulfide | cytosol | 1.17.7.1 | CP001726_1_2459 | -
isopentenyl-diphosphate:NAD(P)+ oxidoreductase | H+ + NADPH + 1-Hydroxy-2-methyl-2-butenyl 4-diphosphate => H2O + NADP + Isopentenyldiphosphate | cytosol | 1.17.7.4 | CP001726_1_1333 | -
dimethyallyl diphosphate:NADP+ oxidoreductase | H+ + NADPH + 1-Hydroxy-2-methyl-2-butenyl 4-diphosphate => H2O + NADP + DMAPP | cytosol | 1.17.7.4 | CP001726_1_1333 | -
1-hydroxy-2-methyl-2-(E)-butenyl 4-diphosphate reductase (dmpp) | H2O + NAD + DMAPP => H+ + NADH + 1-Hydroxy-2-methyl-2-butenyl 4-diphosphate | cytosol | 1.17.7.4 | CP001726_1_1333 | -
isopentenyl-diphosphate:NAD+ oxidoreductase | H+ + NADH + 1-Hydroxy-2-methyl-2-butenyl 4-diphosphate => H2O + NAD + Isopentenyldiphosphate | cytosol | 1.17.7.4 | CP001726_1_1333 | -
dTDP-4-amino-4,6-dideoxy-D-glucose acetyltransferase | Acetyl-CoA + dTDP-4-amino-4,6-dideoxy-D-galactose => H+ + CoA + dTDP-4-acetamido-4,6-dideoxy-D-galactose | cytosol | 2.3.1.39 | - | -
(E)-4-hydroxy-3-methylbut-2-enyl-diphosphate synthase | 2 H+ + 2-C-methyl-D-erythritol2-4-cyclodiphosphate + 2 Reducedferredoxin => H2O + 1-Hydroxy-2-methyl-2-butenyl 4-diphosphate + 2 Oxidizedferredoxin | cytosol | 1.17.7.3 | CP001726_1_2459 | -

Genes: CP001726_1_2533, CP001726_1_2463, CP001726_1_1333, CP001726_1_2459

Subsystem: methylerythritol phosphate pathway II